One subsystem of filtered-Reactions.tbl (DriesClose/Validation-PaRMMoSaHN), a genome-scale metabolic model of an organism or community that the file does not name: 40 reactions and 9 genes.

- H2O + NADP + 2,5-Dioxopentanoate ⇌ 2 H+ + 2-Oxoglutarate + NADPH in the cytosol. 2,5-dioxopentanoate:NADP+ 5-oxidoreductase (EC 1.2.1.26), encoded by HFBJIN_04055 or HFBJIN_10130 or HFBJIN_11770 or HFBJIN_13430 or HFBJIN_25270.
- NAD + Ethanol ⇌ H+ + NADH + Acetaldehyde in the cytosol. Ethanol:NAD+ oxidoreductase (EC 1.1.1.1), encoded by HFBJIN_01535.
- H2O + NAD + Acetaldehyde → 2 H+ + NADH + Acetate in the cytosol. Acetaldehyde:NAD+ oxidoreductase (EC 1.2.1.5), encoded by HFBJIN_04055 or HFBJIN_10130 or HFBJIN_11770 or HFBJIN_13430 or HFBJIN_25270.
- 2 H+ + NADH + beta-Alanine ⇌ H2O + NAD + 3-Aminopropanal in the cytosol. 3-aminopropanal:NAD+ oxidoreductase (EC 1.2.1.19, 1.5.1.35), encoded by HFBJIN_04055 or HFBJIN_10130 or HFBJIN_11770 or HFBJIN_13430 or HFBJIN_25270.
- NAD + Glycerol ⇌ H+ + NADH + D-Glyceraldehyde in the cytosol. Glycerol:NAD+ oxidoreductase (EC 1.1.1.1), encoded by HFBJIN_01535 or HFBJIN_19080.
- H2O + NAD + D-Glyceraldehyde → 2 H+ + NADH + Glycerate in the cytosol. D-Glyceraldehyde:NAD+ oxidoreductase (EC 1.2.1.3, 1.1.1.70), encoded by HFBJIN_04055 or HFBJIN_10130 or HFBJIN_11770 or HFBJIN_13430 or HFBJIN_25270.
- H2O + NADP + 4-Aminobutanal → 2 H+ + NADPH + GABA in the cytosol. 4-Aminobutyraldehyde:NAD+ oxidoreductase (EC 1.2.1.3, 1.1.1.70), encoded by HFBJIN_04055 or HFBJIN_10130 or HFBJIN_11770 or HFBJIN_13430 or HFBJIN_25270.
- NAD + Retinol ⇌ H+ + NADH + Retinal in the cytosol. Retinol:NAD+ oxidoreductase (EC 1.1.1.1), encoded by HFBJIN_01535.
- H+ + NADH + Propanal ⇌ NAD + Optal in the cytosol. Propane-1,3-diol:NAD+ 1-oxidoreductase (EC 1.1.1.1), encoded by HFBJIN_01535 or HFBJIN_10030 or HFBJIN_23140.
- H2O + NAD + 4-Aminobutanal → 2 H+ + NADH + GABA in the cytosol. 4-aminobutanal:NAD+ 1-oxidoreductase (EC 1.2.1.19, 1.5.1.35), encoded by HFBJIN_04055 or HFBJIN_10130 or HFBJIN_11770 or HFBJIN_13430 or HFBJIN_25270.
- NAD + 2-phenylethanol ⇌ H+ + NADH + alpha-Tolualdehyde in the cytosol. Phenylethylalcohol:NAD+ oxidoreductase (EC 1.1.1.1), encoded by HFBJIN_01535.
- H2O + NAD + Indoleacetaldehyde ⇌ 2 H+ + NADH + Indoleacetate in the cytosol. Indole-3-acetaldehyde:NAD+ oxidoreductase (EC 1.2.1.3, 1.1.1.70), encoded by HFBJIN_04055 or HFBJIN_10130 or HFBJIN_11770 or HFBJIN_13430 or HFBJIN_25270.
- H2O + NAD + 2-Propyn-1-al ⇌ 2 H+ + NADH + Propynoate in the cytosol. 2-Propyn-1-al:NAD+ oxidoreductase (EC 1.2.1.3, 1.1.1.70), encoded by HFBJIN_04055 or HFBJIN_10130 or HFBJIN_11770 or HFBJIN_13430 or HFBJIN_25270.
- 2 H2O + NAD + Glucurone → 3 H+ + NADH + D-Glucarate in the cytosol. D-Glucuronolactone:NAD+ oxidoreductase (EC 1.2.1.3, 1.1.1.70), encoded by HFBJIN_04055 or HFBJIN_10130 or HFBJIN_11770 or HFBJIN_13430 or HFBJIN_25270.
- H2O + NAD + 4-Trimethylammoniobutanal ⇌ 2 H+ + NADH + gamma-butyrobetaine in the cytosol. 4-Trimethylammoniobutanal:NAD+ 1-oxidoreductase (EC 1.2.1.47), encoded by HFBJIN_04055 or HFBJIN_10130 or HFBJIN_11770 or HFBJIN_13430 or HFBJIN_25270.
- H2O + NAD + Protocatechuatealdehyde ⇌ 2 H+ + NADH + Homoprotocatechuate in the cytosol. 3,4-Dihydroxyphenylacetaldehyde:NAD+ oxidoreductase (EC 1.2.1.29), encoded by HFBJIN_04055 or HFBJIN_10130 or HFBJIN_11770 or HFBJIN_13430 or HFBJIN_25270.
- H2O + NAD + 3-Oxo-2-methylpropanoate ⇌ 2 H+ + NADH + Methylmalonate in the cytosol. (S)-Methylmalonate semialdehyde:NAD+ oxidoreductase (EC 1.2.1.3, 1.1.1.70), encoded by HFBJIN_04055 or HFBJIN_10130 or HFBJIN_11770 or HFBJIN_13430 or HFBJIN_25270.
- H2O + NAD + Imidazole acetaldehyde ⇌ 2 H+ + NADH + 4-Imidazoleacetate in the cytosol. Imidazole acetaldehyde:NAD+ oxidoreductase (EC 1.2.1.3, 1.1.1.70), encoded by HFBJIN_04055 or HFBJIN_10130 or HFBJIN_11770 or HFBJIN_13430 or HFBJIN_25270.
- NAD + Tyrosol ⇌ H+ + NADH + 4-Hydroxyphenylacetaldehyde in the cytosol. 4-Hydroxyphenylethanol:NAD+ oxidoreductase (EC 1.1.1.1), encoded by HFBJIN_01535.
- NAD + 5beta-Cholestane-3alpha,7alpha,26-triol ⇌ H+ + NADH + 3alpha,7alpha-Dihydroxy-5beta-cholestan-26-al in the cytosol. rxn03282 (EC 1.1.1.1), encoded by HFBJIN_01535.
- H2O + NAD + 3alpha,7alpha-Dihydroxy-5beta-cholestan-26-al ⇌ 2 H+ + NADH + 3alpha,7alpha-Dihydroxy-5beta-cholestanate in the cytosol. 3alpha,7alpha-Dihydroxy-5beta-cholestan-26-al:NAD+ oxidoreductase (EC 1.2.1.3, 1.1.1.70), encoded by HFBJIN_04055 or HFBJIN_10130 or HFBJIN_11770 or HFBJIN_13430 or HFBJIN_25270.
- NAD + 3,4-Dihydroxyphenylethyleneglycol ⇌ H+ + NADH + 3,4-Dihydroxymandelaldehyde in the cytosol. 3,4-Dihydroxyphenylethyleneglycol:NAD+ oxidoreductase (EC 1.1.1.1), encoded by HFBJIN_01535.
- H2O + NAD + 3,4-Dihydroxymandelaldehyde ⇌ 2 H+ + NADH + Dihydroxymandelic acid in the cytosol. 3,4-Dihydroxymandelaldehyde:NAD+ oxidoreductase (EC 1.2.1.5), encoded by HFBJIN_04055 or HFBJIN_10130 or HFBJIN_11770 or HFBJIN_13430 or HFBJIN_25270.
- H2O + NAD + 3-Methoxy-4-hydroxyphenylglycolaldehyde ⇌ 2 H+ + NADH + Vanillylmandelic acid in the cytosol. 3-Methoxy-4-hydroxyphenylglycolaldehyde:NAD+ oxidoreductase (EC 1.2.1.5), encoded by HFBJIN_04055 or HFBJIN_10130 or HFBJIN_11770 or HFBJIN_13430 or HFBJIN_25270.
- H2O + NAD + 5-Hydroxyindoleacetaldehyde ⇌ 2 H+ + NADH + 5-Hydroxyindoleacetate in the cytosol. 5-Hydroxyindoleacetaldehyde:NAD+ oxidoreductase (EC 1.2.1.3, 1.1.1.70), encoded by HFBJIN_04055 or HFBJIN_10130 or HFBJIN_11770 or HFBJIN_13430 or HFBJIN_25270.
- H2O + NAD + N4-Acetylaminobutanal ⇌ 2 H+ + NADH + 4-Acetamidobutanoate in the cytosol. N4-Acetylaminobutanal:NAD+ oxidoreductase (EC 1.2.1.3, 1.1.1.70), encoded by HFBJIN_04055 or HFBJIN_10130 or HFBJIN_11770 or HFBJIN_13430 or HFBJIN_25270.
- H2O + NAD + 2-Chloroethanal ⇌ 2 H+ + NADH + Chloroacetic acid in the cytosol. Chloroacetaldehyde:NAD+ oxidoreductase (EC 1.2.1.3, 1.1.1.70), encoded by HFBJIN_04055 or HFBJIN_10130 or HFBJIN_11770 or HFBJIN_13430 or HFBJIN_25270.
- NAD + Isoamyl alcohol ⇌ H+ + NADH + 3-Methylbutanal in the cytosol. 3-Methylbutanol:NAD(P) oxidoreductase (EC 1.1.1.1), encoded by HFBJIN_01535.
- H2O + NAD + Perillaldehyde ⇌ 2 H+ + NADH + Perillic acid in the cytosol. Aldehyde:NAD+ oxidoreductase (EC 1.2.1.3, 1.1.1.70), encoded by HFBJIN_04055 or HFBJIN_10130 or HFBJIN_11770 or HFBJIN_13430 or HFBJIN_25270.
- NAD + 1-Naphthalenemethanol ⇌ H+ + NADH + 1-Naphthaldehyde in the cytosol. 1-hydroxymethylnaphthalene:NAD+ oxidoreductase (EC 1.1.1.1), encoded by HFBJIN_01535.
- NAD + (2-Naphthyl)methanol ⇌ H+ + NADH + 2-Naphthaldehyde in the cytosol. (2-naphthyl)methanol:NAD+ oxidoreductase (EC 1.1.1.1), encoded by HFBJIN_01535.
- H+ + NADH + Chloral hydrate → H2O + NAD + Trichloroethanol in the cytosol. Trichloroethanol:NAD+ oxidoreductase (EC 1.1.1.1), encoded by HFBJIN_01535.
- H2O + NAD + octanal ⇌ 2 H+ + NADH + octanoate in the cytosol. 1-octanal dehydrogenase (NAD+) (EC 1.2.1.3, 1.1.1.70), encoded by HFBJIN_04055 or HFBJIN_10130 or HFBJIN_11770 or HFBJIN_13430 or HFBJIN_25270.
- H2O + NAD + 1-Octanal ⇌ 2 H+ + NADH + octanoate in the cytosol. fatty aldehyde dehydrogenase (EC 1.2.1.3, 1.1.1.70), encoded by HFBJIN_04055 or HFBJIN_10130 or HFBJIN_11770 or HFBJIN_13430 or HFBJIN_25270.
- H+ + NADH + Aldophosphamide ⇌ NAD + Alcophosphamide in the cytosol. alcophosphamide:NAD+ oxidoreductase (EC 1.1.1.1), encoded by HFBJIN_01535.
- NAD + 2-Phenyl-1,3-propanediol monocarbamate ⇌ H+ + NADH + 3-Carbamoyl-2-phenylpropionaldehyde in the cytosol. 2-phenyl-1,3-propanediol monocarbamate:NAD+ oxidoreductase (EC 1.1.1.1), encoded by HFBJIN_01535.
- NAD + 4-Hydroxy-5-phenyltetrahydro-1,3-oxazin-2-one ⇌ H+ + NADH + 5-Phenyl-1,3-oxazinane-2,4-dione in the cytosol. 4-hydroxy-5-phenyltetrahydro-1,3-oxazin-2-one:NAD+ oxidoreductase (EC 1.1.1.1), encoded by HFBJIN_01535.
- NAD + trans-3-Chloro-2-propene-1-ol ⇌ H+ + NADH + 3-Chloroallyl aldehyde in the cytosol. trans-3-Chloro-2-propene-1-ol:NAD+ oxidoreductase (EC 1.1.1.1), encoded by HFBJIN_01535.
- NAD + cis-3-Chloro-2-propene-1-ol ⇌ H+ + NADH + cis-3-Chloroallyl aldehyde in the cytosol. cis-3-Chloro-2-propene-1-ol:NAD+ oxidoreductase (EC 1.1.1.1), encoded by HFBJIN_01535.
- H2O + NAD + 3-Butyn-1-al ⇌ 2 H+ + NADH + 3-Butynoate in the cytosol. 3-Butyn-1-al:NAD+ oxidoreductase (EC 1.2.1.3, 1.1.1.70), encoded by HFBJIN_04055 or HFBJIN_10130 or HFBJIN_11770 or HFBJIN_13430 or HFBJIN_25270.

Genes: HFBJIN_04055, HFBJIN_10130, HFBJIN_11770, HFBJIN_13430, HFBJIN_25270, HFBJIN_01535, HFBJIN_19080, HFBJIN_10030, HFBJIN_23140

Subsystem: noradrenaline and adrenaline degradation